Pseudomonas_aeruginosa_PAO1_SEED_model (yw595/SEED): Glycolysis and Gluconeogenesis
Organism: Pseudomonas aeruginosa PAO1
6 reactions and 6 genes.

reaction | equation | compartment | EC | gene rule | PMID
2-Phospho-D-glycerate hydro-lyase | 2-Phospho-D-glycerate <=> H2O + Phosphoenolpyruvate | cytosol | 4.2.1.11 | peg.3635 | -
D-Fructose-1,6-bisphosphate 1-phosphohydrolase | H2O + D-fructose-1,6-bisphosphate => Phosphate + H+ + D-fructose-6-phosphate | cytosol | 3.1.3.11 | peg.5107 | -
2-Phospho-D-glycerate 2,3-phosphomutase | 2-Phospho-D-glycerate <=> 3-Phosphoglycerate | cytosol | 5.4.2.4 | peg.5128 | -
ATP:3-phospho-D-glycerate 1-phosphotransferase | ATP + H+ + 3-Phosphoglycerate <=> ADP + 1,3-Bisphospho-D-glycerate | cytosol | 2.7.2.3 | peg.553 | -
D-Glyceraldehyde-3-phosphate:NAD+ oxidoreductase(phosphorylating) | NAD + Phosphate + Glyceraldehyde3-phosphate <=> NADH + 1,3-Bisphospho-D-glycerate | cytosol | 1.2.1.13 | peg.3195 | -
D-Glyceraldehyde-3-phosphate:NADP+ oxidoreductase(phosphorylating) | NADPH + 1,3-Bisphospho-D-glycerate => NADP + Phosphate + Glyceraldehyde3-phosphate | cytosol | 1.2.1.12 | peg.3001 | -